Terpenoid backbone biosynthesis in Streptococcus pneumoniae GA47794
Subsystem of AGORA2 Streptococcus pneumoniae GA47794, a genome-scale metabolic model of Streptococcus pneumoniae GA47794, version 2.01. It holds 9 reactions and 1 gene.

reaction | equation | compartment | EC | gene rule | PMID
DXPS: 1-deoxy-D-xylulose 5-phosphate synthase | Glyceraldehyde 3-phosphate + H+ + Pyruvate => CO2 + 1-deoxy-D-xylulose 5-phosphate | cytosol | 4.1.3.37 | - | -
DXPRIi: 1-deoxy-D-xylulose reductoisomerase | 1-deoxy-D-xylulose 5-phosphate + H+ + NADPH => 2-C-methyl-D-erythritol 4-phosphate + NADP+ | cytosol | 1.1.1.267 | - | -
MEPCT: 2-C-methyl-D-erythritol 4-phosphate cytidylyltransferase | 2-C-methyl-D-erythritol 4-phosphate + CTP + H+ => 4-(cytidine 5-diphospho)-2-C-methyl-D-erythritol + Diphosphate | cytosol | 2.7.7.60 | CN84_RS08620 | -
CDPMEK: 4-(cytidine 5-diphospho)-2-C-methyl-D-erythritol kinase | 4-(cytidine 5-diphospho)-2-C-methyl-D-erythritol + ATP => 2-phospho-4-(cytidine 5-diphospho)-2-C-methyl-D-erythritol + ADP + H+ | cytosol | 2.7.1.148 | - | -
MECDPS: 2-C-methyl-D-erythritol 2,4-cyclodiphosphate synthase | 2-phospho-4-(cytidine 5-diphospho)-2-C-methyl-D-erythritol => 2-C-methyl-D-erythritol 2,4-cyclodiphosphate + CMP | cytosol | 4.6.1.12 | - | -
MECDPDH2: 2C-methyl-D-erythritol 2,4 cyclodiphosphate dehydratase | 2-C-methyl-D-erythritol 2,4-cyclodiphosphate + NADH => 1-hydroxy-2-methyl-2-(E)-butenyl 4-diphosphate + H2O + NAD+ | cytosol | 1.17.7.1 | - | -
DMPPS: 1-hydroxy-2-methyl-2-(E)-butenyl 4-diphosphate reductase (dmpp) | 1-hydroxy-2-methyl-2-(E)-butenyl 4-diphosphate + H+ + NADH => Dimethylallyl diphosphate + H2O + NAD+ | cytosol | 1.17.1.2 | - | -
PREN: prenyl transferase | Farnesyl diphosphate + 4 Isopentenyl diphosphate => all-trans-Heptaprenyl diphosphate + 4 Diphosphate | cytosol | 2.5.1.30 | - | -
HETT: all-trans-Heptaprenyltransferase | all-trans-Heptaprenyl diphosphate + Isopentenyl diphosphate => all-trans-Octaprenyl diphosphate + Diphosphate | cytosol | 2.5.1.90 | - | -